One subsystem of SRR9220596.asm1 (Gibbons-Lab/2021_microbiome_course_data), a genome-scale metabolic model of an organism or community that the file does not name: 11 reactions and 9 genes.
The model file names no subsystems; reactions are grouped by the subsystem or pathway that their identifiers have in BiGG, VMH, KEGG or MetaCyc, so a group may be only a fragment of its pathway.

- H2O + Salicin 6-phosphate ⇌ 2-(Hydroxymethyl)phenol + Beta D glucose 6 phosphate in the cytosol. Salicin 6-phosphate glucohydrolase, encoded by k141_181_139.
- Acetyl phosphate + H2O → Acetate + H+ + Phosphate in the cytosol. Acylphosphatase (2), encoded by k141_232_56.
- Acetate + ATP + CoA → Acetyl-CoA + AMP + Diphosphate in the cytosol. Acetyl-CoA synthetase, encoded by k141_46_66.
- Isocitrate + NADP+ ⇌ H+ + NADPH + Oxalosuccinate in the cytosol. Isocitrate:NADP+ oxidoreductase (decarboxylating), encoded by k141_183_104.
- H+ + Oxalosuccinate → 2-Oxoglutarate + CO2 in the cytosol. Oxalosuccinate carboxy-lyase (2-oxoglutarate-forming), encoded by k141_183_104.
- L-Lactate + Menaquinone 7 → Menaquinol 7 + Pyruvate in the cytosol. Lactate-quinone oxidoreductase, encoded by k141_90_430.
- H2O + Menaquinone 7 + Pyruvate → Acetate + CO2 + Menaquinol 7 in the cytosol. Pyruvate:menaquinone oxidoreductase, encoded by k141_232_152.
- L-Malate + Menaquinone 7 → Menaquinol 7 + Oxaloacetate in the cytosol. Malate dehydrogenase (menaquinone 7 as acceptor), encoded by k141_90_430.
- ATP + Sedoheptulose 7-phosphate → ADP + Sedoheptulose 1,7-bisphosphate + H+ in the cytosol. Phosphofructokinase (s7p), encoded by k141_44_69.
- Glyceraldehyde 3-phosphate + NAD+ + Phosphate → 3-Phospho-D-glyceroyl phosphate + NADH + H+ in the cytosol. Glyceraldehyde-3-phosphate dehydrogenase, encoded by k141_162_14.
- 3-Phospho-D-glyceroyl phosphate + NADPH + H+ → Glyceraldehyde 3-phosphate + NADP+ + Phosphate in the cytosol. Glyceraldehyde-3-phosphate dehydrogenase (NADP), encoded by k141_181_164.

Genes: k141_181_139, k141_46_66, k141_232_56, k141_162_14, k141_181_164, k141_183_104, k141_90_430, k141_44_69, k141_232_152

Subsystem: Energy Production and Conversion